One subsystem of Model Exported from COBRA Toolbox (emilpaulitz/PCM), a genome-scale metabolic model of an organism or community that the file does not name: 34 reactions and 19 genes.

- H2O, water + Fructose 1,6-bisphosphate => Orthophosphate + 2 H+, proton + D-Fructose 6-phosphate in the chloroplast. D-Fructose-1,6-bisphosphate 1-phosphohydrolase (EC 3.1.3.11), encoded by ATTsu_0_3G49730.
- NADPH + H+, proton + 3-Phospho-D-glyceroyl phosphate => NADP+ + Orthophosphate + Glyceraldehyde 3-phosphate in the chloroplast. D-glyceraldehyde-3-phosphate:NADP+ oxidoreductase (phosphorylating) (EC 1.2.1.13), encoded by ATTsu_0_3G35650.
- Glyceraldehyde 3-phosphate => glycerone phosphate in the chloroplast. D-glyceraldehyde-3-phosphate aldose-ketose-isomerase (EC 5.3.1.1), encoded by ATTsu_0_2G21050.
- glycerone phosphate => Glyceraldehyde 3-phosphate in the chloroplast. D-glyceraldehyde-3-phosphate aldose-ketose-isomerase (reversible) (EC 5.3.1.1), encoded by ATTsu_0_2G21050.
- D-Fructose 6-phosphate + Glyceraldehyde 3-phosphate => 2 H+, proton + Xylulose 5-phosphate + Erythrose 4-phosphate in the chloroplast. D-Fructose 6-phosphate:D-glyceraldehyde-3-phosphate glycolaldehyde transferase (EC 2.2.1.1), encoded by ATTsu_0_2G44480.
- NADPH + H+, proton + 3-Phospho-D-glyceroyl phosphate => NADP+ + Orthophosphate + Glyceraldehyde 3-phosphate in the chloroplast. D-glyceraldehyde-3-phosphate:NADP+ oxidoreductase (phosphorylating) (EC 1.2.1.13), encoded by ATTsu_0_1G21790 and ATTsu_0_1G42230.
- D-Fructose 6-phosphate + Glyceraldehyde 3-phosphate => 2 H+, proton + Xylulose 5-phosphate + Erythrose 4-phosphate in the chloroplast. D-Fructose 6-phosphate:D-glyceraldehyde-3-phosphate glycolaldehyde transferase (EC 2.2.1.1), encoded by ATTsu_0_3G55980.
- NADPH + H+, proton + 3-Phospho-D-glyceroyl phosphate => NADP+ + Orthophosphate + Glyceraldehyde 3-phosphate in the chloroplast. D-glyceraldehyde-3-phosphate:NADP+ oxidoreductase (phosphorylating) (EC 1.2.1.13), encoded by ATTsu_0_1G21790 and ATTsu_0_3G35650.
- 4 H+, proton + glycerone phosphate + Glyceraldehyde 3-phosphate => Fructose 1,6-bisphosphate in the chloroplast. D-fructose-1,6-bisphosphate D-glyceraldehyde-3-phosphate-lyase (glycerone-phosphate-forming) (reversible) (EC 4.1.2.13), encoded by ATTsu_0_2G10150.
- Fructose 1,6-bisphosphate => 4 H+, proton + glycerone phosphate + Glyceraldehyde 3-phosphate in the chloroplast. D-fructose-1,6-bisphosphate D-glyceraldehyde-3-phosphate-lyase (glycerone-phosphate-forming) (EC 4.1.2.13), encoded by ATTsu_0_2G10150.
- NADPH + H+, proton + 3-Phospho-D-glyceroyl phosphate => NADP+ + Orthophosphate + Glyceraldehyde 3-phosphate in the chloroplast. D-glyceraldehyde-3-phosphate:NADP+ oxidoreductase (phosphorylating) (EC 1.2.1.13), encoded by ATTsu_0_1G42230 and ATTsu_0_3G35650.
- 4 H+, proton + glycerone phosphate + Glyceraldehyde 3-phosphate => Fructose 1,6-bisphosphate in the chloroplast. D-fructose-1,6-bisphosphate D-glyceraldehyde-3-phosphate-lyase (glycerone-phosphate-forming) (reversible) (EC 4.1.2.13), encoded by ATTsu_0_2G21220.
- Fructose 1,6-bisphosphate => 4 H+, proton + glycerone phosphate + Glyceraldehyde 3-phosphate in the chloroplast. D-fructose-1,6-bisphosphate D-glyceraldehyde-3-phosphate-lyase (glycerone-phosphate-forming) (EC 4.1.2.13), encoded by ATTsu_0_2G21220.
- 2 H+, proton + Xylulose 5-phosphate + Erythrose 4-phosphate => D-Fructose 6-phosphate + Glyceraldehyde 3-phosphate in the chloroplast. D-Fructose 6-phosphate:D-glyceraldehyde-3-phosphate glycolaldehyde transferase (reversible) (EC 2.2.1.1), encoded by ATTsu_0_2G44480.
- 4 H+, proton + glycerone phosphate + Glyceraldehyde 3-phosphate => Fructose 1,6-bisphosphate in the chloroplast. D-fructose-1,6-bisphosphate D-glyceraldehyde-3-phosphate-lyase (glycerone-phosphate-forming) (reversible) (EC 4.1.2.13), encoded by ATTsu_0_4G46170.
- Fructose 1,6-bisphosphate => 4 H+, proton + glycerone phosphate + Glyceraldehyde 3-phosphate in the chloroplast. D-fructose-1,6-bisphosphate D-glyceraldehyde-3-phosphate-lyase (glycerone-phosphate-forming) (EC 4.1.2.13), encoded by ATTsu_0_4G46170.
- 2 H+, proton + Xylulose 5-phosphate + Erythrose 4-phosphate => D-Fructose 6-phosphate + Glyceraldehyde 3-phosphate in the chloroplast. D-Fructose 6-phosphate:D-glyceraldehyde-3-phosphate glycolaldehyde transferase (reversible) (EC 2.2.1.1), encoded by ATTsu_0_3G55980.
- glycerone phosphate + Erythrose 4-phosphate => Sedoheptulose 1,7-bisphosphate in the chloroplast. sedoheptulose 1,7-bisphosphate D-glyceraldehyde-3-phosphate-lyase (reversible) (EC 4.1.2.13), encoded by ATTsu_0_2G10150.
- Sedoheptulose 1,7-bisphosphate => glycerone phosphate + Erythrose 4-phosphate in the chloroplast. sedoheptulose 1,7-bisphosphate D-glyceraldehyde-3-phosphate-lyase (EC 4.1.2.13), encoded by ATTsu_0_2G10150.
- glycerone phosphate + Erythrose 4-phosphate => Sedoheptulose 1,7-bisphosphate in the chloroplast. sedoheptulose 1,7-bisphosphate D-glyceraldehyde-3-phosphate-lyase (reversible) (EC 4.1.2.13), encoded by ATTsu_0_2G21220.
- Sedoheptulose 1,7-bisphosphate => glycerone phosphate + Erythrose 4-phosphate in the chloroplast. sedoheptulose 1,7-bisphosphate D-glyceraldehyde-3-phosphate-lyase (EC 4.1.2.13), encoded by ATTsu_0_2G21220.
- glycerone phosphate + Erythrose 4-phosphate => Sedoheptulose 1,7-bisphosphate in the chloroplast. sedoheptulose 1,7-bisphosphate D-glyceraldehyde-3-phosphate-lyase (reversible) (EC 4.1.2.13), encoded by ATTsu_0_4G46170.
- Sedoheptulose 1,7-bisphosphate => glycerone phosphate + Erythrose 4-phosphate in the chloroplast. sedoheptulose 1,7-bisphosphate D-glyceraldehyde-3-phosphate-lyase (EC 4.1.2.13), encoded by ATTsu_0_4G46170.
- H2O, water + Sedoheptulose 1,7-bisphosphate => Orthophosphate + Sedoheptulose 7-phosphate in the chloroplast. Sedoheptulose 1,7-bisphosphate 1-phosphohydrolase (EC 3.1.3.11, 3.1.3.37), encoded by ATTsu_0_3G51430.
- Xylulose 5-phosphate => Ribulose 5-phosphate in the chloroplast. D-Ribulose-5-phosphate 3-epimerase (reversible) (EC 5.1.3.1), encoded by ATTsu_0_5G60160.
- Ribulose 5-phosphate => Xylulose 5-phosphate in the chloroplast. D-Ribulose-5-phosphate 3-epimerase (EC 5.1.3.1), encoded by ATTsu_0_5G60160.
- Adenosine 5-triphosphate + Ribulose 5-phosphate => Adenosine 5-diphosphate + H+, proton + Ribulose 1,5-bisphosphate in the chloroplast. Ru5P kinase (EC 2.7.1.19), encoded by ATTsu_0_1G38650. KEGG R01523.
- Adenosine 5-diphosphate + 3-Phospho-D-glyceroyl phosphate => Adenosine 5-triphosphate + 3-Phosphoglycerate in the chloroplast. ATP:3-phospho-D-glycerate 1-phosphotransferase (reversible) (EC 2.7.2.3), encoded by ATTsu_0_1G51550.
- Adenosine 5-triphosphate + 3-Phosphoglycerate => Adenosine 5-diphosphate + 3-Phospho-D-glyceroyl phosphate in the chloroplast. ATP:3-phospho-D-glycerate 1-phosphotransferase (EC 2.7.2.3), encoded by ATTsu_0_1G51550.
- Adenosine 5-diphosphate + 3-Phospho-D-glyceroyl phosphate => Adenosine 5-triphosphate + 3-Phosphoglycerate in the chloroplast. ATP:3-phospho-D-glycerate 1-phosphotransferase (reversible) (EC 2.7.2.3), encoded by ATTsu_0_3G21660.
- Adenosine 5-triphosphate + 3-Phosphoglycerate => Adenosine 5-diphosphate + 3-Phospho-D-glyceroyl phosphate in the chloroplast. ATP:3-phospho-D-glycerate 1-phosphotransferase (EC 2.7.2.3), encoded by ATTsu_0_3G21660.
- H2O, water + Ribulose 1,5-bisphosphate + CO2, carbon dioxide => 2 H+, proton + 2 3-Phosphoglycerate + rubisco carboxylation/oxygenation constraint in the chloroplast. RuBisCO (EC 4.1.1.39), encoded by ATTsu_0_1G59890 and AtCg00490. KEGG R00024.
- H2O, water + Ribulose 1,5-bisphosphate + CO2, carbon dioxide => 2 H+, proton + 2 3-Phosphoglycerate + rubisco carboxylation/oxygenation constraint in the chloroplast. RuBisCO (EC 4.1.1.39), encoded by ATTsu_0_5G38060 and AtCg00490. KEGG R00024.
- H2O, water + Ribulose 1,5-bisphosphate + CO2, carbon dioxide => 2 H+, proton + 2 3-Phosphoglycerate + rubisco carboxylation/oxygenation constraint in the chloroplast. RuBisCO (EC 4.1.1.39), encoded by ATTsu_0_5G38070 and AtCg00490. KEGG R00024.

Genes: ATTsu_0_3G49730, ATTsu_0_2G21050, ATTsu_0_3G35650, ATTsu_0_1G21790, ATTsu_0_1G42230, ATTsu_0_2G44480, ATTsu_0_3G55980, ATTsu_0_2G10150, ATTsu_0_2G21220, ATTsu_0_4G46170, ATTsu_0_1G51550, ATTsu_0_3G21660, ATTsu_0_5G60160, ATTsu_0_3G51430, ATTsu_0_1G59890, AtCg00490, ATTsu_0_5G38060, ATTsu_0_5G38070, ATTsu_0_1G38650

Subsystem: MetaCyc:Calvin-Benson-Bassham cycle